pcLactis_Model (pcLactis): Translation (part 30 of 52)
Organism: Lactococcus cremoris subsp. cremoris MG1363
2300 reactions and 6 genes.

reaction | equation | compartment | EC | gene rule | PMID
R_translation_elongation_TU1G1R_2788_llmg_2312 | 16 A_charged_in_tRNA_Ala_GCA_elongated + 2 A_charged_in_tRNA_Ala_GCC_elongated + 13 A_charged_in_tRNA_Ala_GCU_elongated + C_charged_in_tRNA_Cys_UGC_elongated + 5 D_charged_in_tRNA_Asp_GAC_elongated + 14 D_charged_in_tRNA_Asp_GAU_elongated + 29 E_charged_in_tRNA_Glu_GAA_elongated + 3 F_charged_in_tRNA_Phe_UUC_elongated + 13 F_charged_in_tRNA_Phe_UUU_elongated + 4 G_charged_in_tRNA_Gly_GGA_elongated + 2 G_charged_in_tRNA_Gly_GGC_elongated + 2 G_charged_in_tRNA_Gly_GGG_elongated + 17 G_charged_in_tRNA_Gly_GGU_elongated + 4 H_charged_in_tRNA_His_CAC_elongated + 6 H_charged_in_tRNA_His_CAU_elongated + 7 I_charged_in_tRNA_Ile_AUC_elongated + 14 I_charged_in_tRNA_Ile_AUU_elongated + 25 K_charged_in_tRNA_Lys_AAA_elongated + 2 L_charged_in_tRNA_Leu_CUC_elongated + 14 L_charged_in_tRNA_Leu_CUU_elongated + 4 L_charged_in_tRNA_Leu_UUA_elongated + 11 L_charged_in_tRNA_Leu_UUG_elongated + 14 charged_in_tRNA_Met_AUG_elongated + 8 N_charged_in_tRNA_Asn_AAC_elongated + 11 N_charged_in_tRNA_Asn_AAU_elongated + 8 P_charged_in_tRNA_Pro_CCA_elongated + 5 P_charged_in_tRNA_Pro_CCU_elongated + 7 Q_charged_in_tRNA_Gln_CAA_elongated + R_charged_in_tRNA_Arg_CGC_elongated + 11 R_charged_in_tRNA_Arg_CGU_elongated + S_charged_in_tRNA_Ser_AGC_elongated + 12 S_charged_in_tRNA_Ser_UCA_elongated + 6 S_charged_in_tRNA_Ser_UCU_elongated + 15 T_charged_in_tRNA_Thr_ACA_elongated + 9 T_charged_in_tRNA_Thr_ACU_elongated + 5 V_charged_in_tRNA_Val_GUA_elongated + V_charged_in_tRNA_Val_GUG_elongated + 16 V_charged_in_tRNA_Val_GUU_elongated + 4 W_charged_in_tRNA_Trp_UGG_elongated + 5 Y_charged_in_tRNA_Tyr_UAC_elongated + 6 Y_charged_in_tRNA_Tyr_UAU_elongated + TU1G1R_2788_llmg_2312_initiated => 353 H2O + TU1G1R_2788_llmg_2312_elongated | cytosol | - | ribosome_70S_c | -
R_translation_termination_TU1G1R_2788_llmg_2312 | H2O + GTP C10H12N5O14P3 + TU1G1R_2788_llmg_2312_elongated => H+ + Phosphate + GDP C10H12N5O11P2 + llmg_2312_nascent | cytosol | - | RFRrf_UAA_UAG_Enzyme_c | -
R_translation_elongation_TU1G1R_2788_llmg_2313 | 14 A_charged_in_tRNA_Ala_GCA_elongated + 3 A_charged_in_tRNA_Ala_GCC_elongated + 2 A_charged_in_tRNA_Ala_GCG_elongated + 9 A_charged_in_tRNA_Ala_GCU_elongated + 2 C_charged_in_tRNA_Cys_UGU_elongated + 9 D_charged_in_tRNA_Asp_GAC_elongated + 16 D_charged_in_tRNA_Asp_GAU_elongated + 31 E_charged_in_tRNA_Glu_GAA_elongated + 4 E_charged_in_tRNA_Glu_GAG_elongated + 7 F_charged_in_tRNA_Phe_UUC_elongated + 8 F_charged_in_tRNA_Phe_UUU_elongated + 7 G_charged_in_tRNA_Gly_GGA_elongated + 2 G_charged_in_tRNA_Gly_GGG_elongated + 19 G_charged_in_tRNA_Gly_GGU_elongated + 2 H_charged_in_tRNA_His_CAC_elongated + 11 H_charged_in_tRNA_His_CAU_elongated + 7 I_charged_in_tRNA_Ile_AUC_elongated + 19 I_charged_in_tRNA_Ile_AUU_elongated + 19 K_charged_in_tRNA_Lys_AAA_elongated + 2 K_charged_in_tRNA_Lys_AAG_elongated + 3 L_charged_in_tRNA_Leu_CUC_elongated + 18 L_charged_in_tRNA_Leu_CUU_elongated + 7 L_charged_in_tRNA_Leu_UUA_elongated + 12 L_charged_in_tRNA_Leu_UUG_elongated + 13 charged_in_tRNA_Met_AUG_elongated + 10 N_charged_in_tRNA_Asn_AAC_elongated + 15 N_charged_in_tRNA_Asn_AAU_elongated + 16 P_charged_in_tRNA_Pro_CCA_elongated + 4 P_charged_in_tRNA_Pro_CCU_elongated + 9 Q_charged_in_tRNA_Gln_CAA_elongated + Q_charged_in_tRNA_Gln_CAG_elongated + 2 R_charged_in_tRNA_Arg_CGC_elongated + 18 R_charged_in_tRNA_Arg_CGU_elongated + 2 S_charged_in_tRNA_Ser_AGC_elongated + 2 S_charged_in_tRNA_Ser_AGU_elongated + 11 S_charged_in_tRNA_Ser_UCA_elongated + 4 S_charged_in_tRNA_Ser_UCU_elongated + 15 T_charged_in_tRNA_Thr_ACA_elongated + 3 T_charged_in_tRNA_Thr_ACC_elongated + 13 T_charged_in_tRNA_Thr_ACU_elongated + 4 V_charged_in_tRNA_Val_GUA_elongated + 5 V_charged_in_tRNA_Val_GUC_elongated + 2 V_charged_in_tRNA_Val_GUG_elongated + 12 V_charged_in_tRNA_Val_GUU_elongated + 3 W_charged_in_tRNA_Trp_UGG_elongated + 3 Y_charged_in_tRNA_Tyr_UAC_elongated + 9 Y_charged_in_tRNA_Tyr_UAU_elongated + TU1G1R_2788_llmg_2313_initiated => 409 H2O + TU1G1R_2788_llmg_2313_elongated | cytosol | - | ribosome_70S_c | -
R_translation_termination_TU1G1R_2788_llmg_2313 | H2O + GTP C10H12N5O14P3 + TU1G1R_2788_llmg_2313_elongated => H+ + Phosphate + GDP C10H12N5O11P2 + llmg_2313_nascent | cytosol | - | RFRrf_UAA_UAG_Enzyme_c | -
R_translation_elongation_TU1G1R_278_llmg_0196 | 12 A_charged_in_tRNA_Ala_GCA_elongated + 2 A_charged_in_tRNA_Ala_GCC_elongated + 4 A_charged_in_tRNA_Ala_GCG_elongated + 12 A_charged_in_tRNA_Ala_GCU_elongated + C_charged_in_tRNA_Cys_UGC_elongated + C_charged_in_tRNA_Cys_UGU_elongated + 2 D_charged_in_tRNA_Asp_GAC_elongated + 15 D_charged_in_tRNA_Asp_GAU_elongated + 21 E_charged_in_tRNA_Glu_GAA_elongated + 6 E_charged_in_tRNA_Glu_GAG_elongated + 2 F_charged_in_tRNA_Phe_UUC_elongated + 11 F_charged_in_tRNA_Phe_UUU_elongated + 4 G_charged_in_tRNA_Gly_GGA_elongated + 2 G_charged_in_tRNA_Gly_GGC_elongated + 5 G_charged_in_tRNA_Gly_GGG_elongated + 10 G_charged_in_tRNA_Gly_GGU_elongated + H_charged_in_tRNA_His_CAC_elongated + 2 H_charged_in_tRNA_His_CAU_elongated + 2 I_charged_in_tRNA_Ile_AUA_elongated + 3 I_charged_in_tRNA_Ile_AUC_elongated + 18 I_charged_in_tRNA_Ile_AUU_elongated + 18 K_charged_in_tRNA_Lys_AAA_elongated + 3 K_charged_in_tRNA_Lys_AAG_elongated + 7 L_charged_in_tRNA_Leu_CUA_elongated + 3 L_charged_in_tRNA_Leu_CUC_elongated + 4 L_charged_in_tRNA_Leu_CUG_elongated + 8 L_charged_in_tRNA_Leu_CUU_elongated + 17 L_charged_in_tRNA_Leu_UUA_elongated + 6 L_charged_in_tRNA_Leu_UUG_elongated + 8 charged_in_tRNA_Met_AUG_elongated + 3 N_charged_in_tRNA_Asn_AAC_elongated + 10 N_charged_in_tRNA_Asn_AAU_elongated + 5 P_charged_in_tRNA_Pro_CCA_elongated + 2 P_charged_in_tRNA_Pro_CCC_elongated + 4 P_charged_in_tRNA_Pro_CCU_elongated + 10 Q_charged_in_tRNA_Gln_CAA_elongated + 6 Q_charged_in_tRNA_Gln_CAG_elongated + 3 R_charged_in_tRNA_Arg_AGA_elongated + R_charged_in_tRNA_Arg_AGG_elongated + 2 R_charged_in_tRNA_Arg_CGA_elongated + 2 R_charged_in_tRNA_Arg_CGC_elongated + R_charged_in_tRNA_Arg_CGG_elongated + 7 R_charged_in_tRNA_Arg_CGU_elongated + 4 S_charged_in_tRNA_Ser_AGU_elongated + 8 S_charged_in_tRNA_Ser_UCA_elongated + S_charged_in_tRNA_Ser_UCC_elongated + 3 S_charged_in_tRNA_Ser_UCG_elongated + S_charged_in_tRNA_Ser_UCU_elongated + 5 T_charged_in_tRNA_Thr_ACA_elongated + 2 T_charged_in_tRNA_Thr_ACC_elongated + 4 T_charged_in_tRNA_Thr_ACG_elongated + 4 T_charged_in_tRNA_Thr_ACU_elongated + 3 V_charged_in_tRNA_Val_GUA_elongated + 3 V_charged_in_tRNA_Val_GUG_elongated + 10 V_charged_in_tRNA_Val_GUU_elongated + W_charged_in_tRNA_Trp_UGG_elongated + 3 Y_charged_in_tRNA_Tyr_UAC_elongated + 7 Y_charged_in_tRNA_Tyr_UAU_elongated + TU1G1R_278_llmg_0196_initiated => 325 H2O + TU1G1R_278_llmg_0196_elongated | cytosol | - | ribosome_70S_c | -
R_translation_termination_TU1G1R_278_llmg_0196 | H2O + GTP C10H12N5O14P3 + TU1G1R_278_llmg_0196_elongated => H+ + Phosphate + GDP C10H12N5O11P2 + llmg_0196_nascent | cytosol | - | RFRrf_UAA_UAG_Enzyme_c | -
R_translation_elongation_TU1G1R_2790_llmg_2314 | 13 A_charged_in_tRNA_Ala_GCA_elongated + 5 A_charged_in_tRNA_Ala_GCC_elongated + 8 A_charged_in_tRNA_Ala_GCG_elongated + 32 A_charged_in_tRNA_Ala_GCU_elongated + 10 D_charged_in_tRNA_Asp_GAC_elongated + 29 D_charged_in_tRNA_Asp_GAU_elongated + 43 E_charged_in_tRNA_Glu_GAA_elongated + 4 E_charged_in_tRNA_Glu_GAG_elongated + 12 F_charged_in_tRNA_Phe_UUC_elongated + 11 F_charged_in_tRNA_Phe_UUU_elongated + 14 G_charged_in_tRNA_Gly_GGA_elongated + 5 G_charged_in_tRNA_Gly_GGC_elongated + 3 G_charged_in_tRNA_Gly_GGG_elongated + 17 G_charged_in_tRNA_Gly_GGU_elongated + 6 H_charged_in_tRNA_His_CAC_elongated + 4 H_charged_in_tRNA_His_CAU_elongated + 2 I_charged_in_tRNA_Ile_AUA_elongated + 8 I_charged_in_tRNA_Ile_AUC_elongated + 33 I_charged_in_tRNA_Ile_AUU_elongated + 44 K_charged_in_tRNA_Lys_AAA_elongated + 8 K_charged_in_tRNA_Lys_AAG_elongated + 2 L_charged_in_tRNA_Leu_CUA_elongated + 4 L_charged_in_tRNA_Leu_CUC_elongated + 2 L_charged_in_tRNA_Leu_CUG_elongated + 15 L_charged_in_tRNA_Leu_CUU_elongated + 6 L_charged_in_tRNA_Leu_UUA_elongated + 21 L_charged_in_tRNA_Leu_UUG_elongated + 9 charged_in_tRNA_Met_AUG_elongated + 8 N_charged_in_tRNA_Asn_AAC_elongated + 19 N_charged_in_tRNA_Asn_AAU_elongated + 5 P_charged_in_tRNA_Pro_CCA_elongated + 3 P_charged_in_tRNA_Pro_CCG_elongated + 8 P_charged_in_tRNA_Pro_CCU_elongated + 18 Q_charged_in_tRNA_Gln_CAA_elongated + 2 R_charged_in_tRNA_Arg_CGA_elongated + 2 R_charged_in_tRNA_Arg_CGC_elongated + R_charged_in_tRNA_Arg_CGG_elongated + 13 R_charged_in_tRNA_Arg_CGU_elongated + 2 S_charged_in_tRNA_Ser_AGC_elongated + 2 S_charged_in_tRNA_Ser_AGU_elongated + 13 S_charged_in_tRNA_Ser_UCA_elongated + S_charged_in_tRNA_Ser_UCC_elongated + S_charged_in_tRNA_Ser_UCG_elongated + 8 S_charged_in_tRNA_Ser_UCU_elongated + 6 T_charged_in_tRNA_Thr_ACA_elongated + T_charged_in_tRNA_Thr_ACC_elongated + T_charged_in_tRNA_Thr_ACG_elongated + 11 T_charged_in_tRNA_Thr_ACU_elongated + 8 V_charged_in_tRNA_Val_GUA_elongated + 4 V_charged_in_tRNA_Val_GUC_elongated + 8 V_charged_in_tRNA_Val_GUG_elongated + 20 V_charged_in_tRNA_Val_GUU_elongated + 6 W_charged_in_tRNA_Trp_UGG_elongated + 5 Y_charged_in_tRNA_Tyr_UAC_elongated + 17 Y_charged_in_tRNA_Tyr_UAU_elongated + TU1G1R_2790_llmg_2314_initiated => 563 H2O + TU1G1R_2790_llmg_2314_elongated | cytosol | - | ribosome_70S_c | -
R_translation_termination_TU1G1R_2790_llmg_2314 | H2O + GTP C10H12N5O14P3 + TU1G1R_2790_llmg_2314_elongated => H+ + Phosphate + GDP C10H12N5O11P2 + llmg_2314_nascent | cytosol | - | RFRrf_UAA_UAG_Enzyme_c | -
R_translation_elongation_TU1G1R_2792_llmg_2316 | 11 A_charged_in_tRNA_Ala_GCA_elongated + 4 A_charged_in_tRNA_Ala_GCC_elongated + 6 A_charged_in_tRNA_Ala_GCG_elongated + 17 A_charged_in_tRNA_Ala_GCU_elongated + C_charged_in_tRNA_Cys_UGC_elongated + 15 D_charged_in_tRNA_Asp_GAC_elongated + 19 D_charged_in_tRNA_Asp_GAU_elongated + 25 E_charged_in_tRNA_Glu_GAA_elongated + 6 E_charged_in_tRNA_Glu_GAG_elongated + 10 F_charged_in_tRNA_Phe_UUC_elongated + 22 F_charged_in_tRNA_Phe_UUU_elongated + 10 G_charged_in_tRNA_Gly_GGA_elongated + 6 G_charged_in_tRNA_Gly_GGC_elongated + 5 G_charged_in_tRNA_Gly_GGG_elongated + 13 G_charged_in_tRNA_Gly_GGU_elongated + 4 H_charged_in_tRNA_His_CAC_elongated + 17 H_charged_in_tRNA_His_CAU_elongated + 3 I_charged_in_tRNA_Ile_AUC_elongated + 22 I_charged_in_tRNA_Ile_AUU_elongated + 22 K_charged_in_tRNA_Lys_AAA_elongated + K_charged_in_tRNA_Lys_AAG_elongated + L_charged_in_tRNA_Leu_CUA_elongated + L_charged_in_tRNA_Leu_CUC_elongated + L_charged_in_tRNA_Leu_CUG_elongated + 7 L_charged_in_tRNA_Leu_CUU_elongated + 7 L_charged_in_tRNA_Leu_UUA_elongated + 12 L_charged_in_tRNA_Leu_UUG_elongated + 10 charged_in_tRNA_Met_AUG_elongated + 3 N_charged_in_tRNA_Asn_AAC_elongated + 17 N_charged_in_tRNA_Asn_AAU_elongated + 6 P_charged_in_tRNA_Pro_CCA_elongated + P_charged_in_tRNA_Pro_CCG_elongated + 7 P_charged_in_tRNA_Pro_CCU_elongated + 12 Q_charged_in_tRNA_Gln_CAA_elongated + 2 R_charged_in_tRNA_Arg_AGA_elongated + 2 R_charged_in_tRNA_Arg_CGA_elongated + 2 R_charged_in_tRNA_Arg_CGC_elongated + 13 R_charged_in_tRNA_Arg_CGU_elongated + S_charged_in_tRNA_Ser_AGC_elongated + 4 S_charged_in_tRNA_Ser_AGU_elongated + 9 S_charged_in_tRNA_Ser_UCA_elongated + S_charged_in_tRNA_Ser_UCG_elongated + 5 S_charged_in_tRNA_Ser_UCU_elongated + 12 T_charged_in_tRNA_Thr_ACA_elongated + 4 T_charged_in_tRNA_Thr_ACC_elongated + T_charged_in_tRNA_Thr_ACG_elongated + 10 T_charged_in_tRNA_Thr_ACU_elongated + 6 V_charged_in_tRNA_Val_GUA_elongated + 5 V_charged_in_tRNA_Val_GUC_elongated + 4 V_charged_in_tRNA_Val_GUG_elongated + 15 V_charged_in_tRNA_Val_GUU_elongated + 3 Y_charged_in_tRNA_Tyr_UAC_elongated + 19 Y_charged_in_tRNA_Tyr_UAU_elongated + TU1G1R_2792_llmg_2316_initiated => 442 H2O + TU1G1R_2792_llmg_2316_elongated | cytosol | - | ribosome_70S_c | -
R_translation_termination_TU1G1R_2792_llmg_2316 | H2O + GTP C10H12N5O14P3 + TU1G1R_2792_llmg_2316_elongated => H+ + Phosphate + GDP C10H12N5O11P2 + llmg_2316_nascent | cytosol | - | RFRrf_UAA_UAG_Enzyme_c | -
R_translation_elongation_TU1G1R_2802_llmg_2321 | 23 A_charged_in_tRNA_Ala_GCA_elongated + 10 A_charged_in_tRNA_Ala_GCC_elongated + 6 A_charged_in_tRNA_Ala_GCG_elongated + 25 A_charged_in_tRNA_Ala_GCU_elongated + 8 D_charged_in_tRNA_Asp_GAC_elongated + 28 D_charged_in_tRNA_Asp_GAU_elongated + 32 E_charged_in_tRNA_Glu_GAA_elongated + 7 E_charged_in_tRNA_Glu_GAG_elongated + 7 F_charged_in_tRNA_Phe_UUC_elongated + 11 F_charged_in_tRNA_Phe_UUU_elongated + 18 G_charged_in_tRNA_Gly_GGA_elongated + 6 G_charged_in_tRNA_Gly_GGC_elongated + 6 G_charged_in_tRNA_Gly_GGG_elongated + 11 G_charged_in_tRNA_Gly_GGU_elongated + 2 H_charged_in_tRNA_His_CAC_elongated + 7 H_charged_in_tRNA_His_CAU_elongated + 5 I_charged_in_tRNA_Ile_AUA_elongated + 5 I_charged_in_tRNA_Ile_AUC_elongated + 31 I_charged_in_tRNA_Ile_AUU_elongated + 31 K_charged_in_tRNA_Lys_AAA_elongated + 3 K_charged_in_tRNA_Lys_AAG_elongated + 6 L_charged_in_tRNA_Leu_CUA_elongated + L_charged_in_tRNA_Leu_CUG_elongated + 9 L_charged_in_tRNA_Leu_CUU_elongated + 21 L_charged_in_tRNA_Leu_UUA_elongated + 12 L_charged_in_tRNA_Leu_UUG_elongated + 15 charged_in_tRNA_Met_AUG_elongated + 8 N_charged_in_tRNA_Asn_AAC_elongated + 19 N_charged_in_tRNA_Asn_AAU_elongated + 13 P_charged_in_tRNA_Pro_CCA_elongated + 6 P_charged_in_tRNA_Pro_CCC_elongated + 2 P_charged_in_tRNA_Pro_CCG_elongated + 7 P_charged_in_tRNA_Pro_CCU_elongated + 25 Q_charged_in_tRNA_Gln_CAA_elongated + Q_charged_in_tRNA_Gln_CAG_elongated + 3 R_charged_in_tRNA_Arg_AGA_elongated + 5 R_charged_in_tRNA_Arg_CGA_elongated + R_charged_in_tRNA_Arg_CGC_elongated + R_charged_in_tRNA_Arg_CGG_elongated + 8 R_charged_in_tRNA_Arg_CGU_elongated + 2 S_charged_in_tRNA_Ser_AGC_elongated + 9 S_charged_in_tRNA_Ser_AGU_elongated + 6 S_charged_in_tRNA_Ser_UCA_elongated + 6 S_charged_in_tRNA_Ser_UCG_elongated + 8 S_charged_in_tRNA_Ser_UCU_elongated + 9 T_charged_in_tRNA_Thr_ACA_elongated + 5 T_charged_in_tRNA_Thr_ACC_elongated + 4 T_charged_in_tRNA_Thr_ACG_elongated + 7 T_charged_in_tRNA_Thr_ACU_elongated + 9 V_charged_in_tRNA_Val_GUA_elongated + 9 V_charged_in_tRNA_Val_GUC_elongated + 4 V_charged_in_tRNA_Val_GUG_elongated + 22 V_charged_in_tRNA_Val_GUU_elongated + 9 W_charged_in_tRNA_Trp_UGG_elongated + 4 Y_charged_in_tRNA_Tyr_UAC_elongated + 16 Y_charged_in_tRNA_Tyr_UAU_elongated + TU1G1R_2802_llmg_2321_initiated => 574 H2O + TU1G1R_2802_llmg_2321_elongated | cytosol | - | ribosome_70S_c | -
R_translation_termination_TU1G1R_2802_llmg_2321 | H2O + GTP C10H12N5O14P3 + TU1G1R_2802_llmg_2321_elongated => H+ + Phosphate + GDP C10H12N5O11P2 + llmg_2321_nascent | cytosol | - | RFRrf_UAA_UAG_Enzyme_c | -
R_translation_elongation_TU1G1R_280_llmg_0197 | 8 A_charged_in_tRNA_Ala_GCA_elongated + 3 A_charged_in_tRNA_Ala_GCC_elongated + 3 A_charged_in_tRNA_Ala_GCG_elongated + 10 A_charged_in_tRNA_Ala_GCU_elongated + 5 C_charged_in_tRNA_Cys_UGU_elongated + 7 D_charged_in_tRNA_Asp_GAU_elongated + 7 E_charged_in_tRNA_Glu_GAA_elongated + E_charged_in_tRNA_Glu_GAG_elongated + 4 F_charged_in_tRNA_Phe_UUC_elongated + 22 F_charged_in_tRNA_Phe_UUU_elongated + 6 G_charged_in_tRNA_Gly_GGA_elongated + 3 G_charged_in_tRNA_Gly_GGC_elongated + 5 G_charged_in_tRNA_Gly_GGU_elongated + 5 H_charged_in_tRNA_His_CAU_elongated + 2 I_charged_in_tRNA_Ile_AUA_elongated + 8 I_charged_in_tRNA_Ile_AUC_elongated + 22 I_charged_in_tRNA_Ile_AUU_elongated + 12 K_charged_in_tRNA_Lys_AAA_elongated + K_charged_in_tRNA_Lys_AAG_elongated + 3 L_charged_in_tRNA_Leu_CUA_elongated + 5 L_charged_in_tRNA_Leu_CUC_elongated + 6 L_charged_in_tRNA_Leu_CUG_elongated + 12 L_charged_in_tRNA_Leu_CUU_elongated + 16 L_charged_in_tRNA_Leu_UUA_elongated + 10 L_charged_in_tRNA_Leu_UUG_elongated + 9 charged_in_tRNA_Met_AUG_elongated + 5 N_charged_in_tRNA_Asn_AAC_elongated + 12 N_charged_in_tRNA_Asn_AAU_elongated + 2 P_charged_in_tRNA_Pro_CCA_elongated + P_charged_in_tRNA_Pro_CCC_elongated + 2 P_charged_in_tRNA_Pro_CCG_elongated + 3 P_charged_in_tRNA_Pro_CCU_elongated + 4 Q_charged_in_tRNA_Gln_CAA_elongated + 2 Q_charged_in_tRNA_Gln_CAG_elongated + 2 R_charged_in_tRNA_Arg_AGA_elongated + 2 R_charged_in_tRNA_Arg_CGU_elongated + 4 S_charged_in_tRNA_Ser_AGU_elongated + 6 S_charged_in_tRNA_Ser_UCA_elongated + 2 S_charged_in_tRNA_Ser_UCC_elongated + 4 S_charged_in_tRNA_Ser_UCG_elongated + 4 S_charged_in_tRNA_Ser_UCU_elongated + 5 T_charged_in_tRNA_Thr_ACA_elongated + 3 T_charged_in_tRNA_Thr_ACC_elongated + 2 T_charged_in_tRNA_Thr_ACG_elongated + 3 T_charged_in_tRNA_Thr_ACU_elongated + 4 V_charged_in_tRNA_Val_GUA_elongated + 2 V_charged_in_tRNA_Val_GUC_elongated + 3 V_charged_in_tRNA_Val_GUG_elongated + 9 V_charged_in_tRNA_Val_GUU_elongated + 6 W_charged_in_tRNA_Trp_UGG_elongated + 4 Y_charged_in_tRNA_Tyr_UAC_elongated + 9 Y_charged_in_tRNA_Tyr_UAU_elongated + TU1G1R_280_llmg_0197_initiated => 300 H2O + TU1G1R_280_llmg_0197_elongated | cytosol | - | ribosome_70S_c | -
R_translation_termination_TU1G1R_280_llmg_0197 | H2O + GTP C10H12N5O14P3 + TU1G1R_280_llmg_0197_elongated => H+ + Phosphate + GDP C10H12N5O11P2 + llmg_0197_nascent | cytosol | - | RFRrf_UAA_UAG_Enzyme_c | -
R_translation_elongation_TU1G1R_2816_llmg_2332 | 9 A_charged_in_tRNA_Ala_GCA_elongated + 12 A_charged_in_tRNA_Ala_GCC_elongated + 2 A_charged_in_tRNA_Ala_GCG_elongated + 19 A_charged_in_tRNA_Ala_GCU_elongated + C_charged_in_tRNA_Cys_UGU_elongated + 15 D_charged_in_tRNA_Asp_GAC_elongated + 18 D_charged_in_tRNA_Asp_GAU_elongated + 45 E_charged_in_tRNA_Glu_GAA_elongated + 4 E_charged_in_tRNA_Glu_GAG_elongated + 8 F_charged_in_tRNA_Phe_UUC_elongated + 14 F_charged_in_tRNA_Phe_UUU_elongated + 9 G_charged_in_tRNA_Gly_GGA_elongated + 4 G_charged_in_tRNA_Gly_GGC_elongated + 3 G_charged_in_tRNA_Gly_GGG_elongated + 13 G_charged_in_tRNA_Gly_GGU_elongated + 6 H_charged_in_tRNA_His_CAC_elongated + 7 H_charged_in_tRNA_His_CAU_elongated + 12 I_charged_in_tRNA_Ile_AUC_elongated + 20 I_charged_in_tRNA_Ile_AUU_elongated + 34 K_charged_in_tRNA_Lys_AAA_elongated + 2 K_charged_in_tRNA_Lys_AAG_elongated + L_charged_in_tRNA_Leu_CUA_elongated + 3 L_charged_in_tRNA_Leu_CUC_elongated + 14 L_charged_in_tRNA_Leu_CUU_elongated + 7 L_charged_in_tRNA_Leu_UUA_elongated + 18 L_charged_in_tRNA_Leu_UUG_elongated + 11 charged_in_tRNA_Met_AUG_elongated + 7 N_charged_in_tRNA_Asn_AAC_elongated + 15 N_charged_in_tRNA_Asn_AAU_elongated + 15 P_charged_in_tRNA_Pro_CCA_elongated + P_charged_in_tRNA_Pro_CCC_elongated + 6 P_charged_in_tRNA_Pro_CCU_elongated + 15 Q_charged_in_tRNA_Gln_CAA_elongated + 4 R_charged_in_tRNA_Arg_CGC_elongated + 19 R_charged_in_tRNA_Arg_CGU_elongated + 2 S_charged_in_tRNA_Ser_AGC_elongated + 2 S_charged_in_tRNA_Ser_AGU_elongated + 9 S_charged_in_tRNA_Ser_UCA_elongated + 6 S_charged_in_tRNA_Ser_UCU_elongated + 12 T_charged_in_tRNA_Thr_ACA_elongated + 3 T_charged_in_tRNA_Thr_ACG_elongated + 6 T_charged_in_tRNA_Thr_ACU_elongated + 2 V_charged_in_tRNA_Val_GUA_elongated + 4 V_charged_in_tRNA_Val_GUC_elongated + V_charged_in_tRNA_Val_GUG_elongated + 14 V_charged_in_tRNA_Val_GUU_elongated + 8 W_charged_in_tRNA_Trp_UGG_elongated + 8 Y_charged_in_tRNA_Tyr_UAC_elongated + 12 Y_charged_in_tRNA_Tyr_UAU_elongated + TU1G1R_2816_llmg_2332_initiated => 482 H2O + TU1G1R_2816_llmg_2332_elongated | cytosol | - | ribosome_70S_c | -
R_translation_termination_TU1G1R_2816_llmg_2332 | H2O + GTP C10H12N5O14P3 + TU1G1R_2816_llmg_2332_elongated => H+ + Phosphate + GDP C10H12N5O11P2 + llmg_2332_nascent | cytosol | - | RFRrf_UAA_UAG_Enzyme_c | -
R_translation_elongation_TU1G1R_2828_llmg_2345 | 7 A_charged_in_tRNA_Ala_GCA_elongated + A_charged_in_tRNA_Ala_GCC_elongated + 2 A_charged_in_tRNA_Ala_GCG_elongated + 3 A_charged_in_tRNA_Ala_GCU_elongated + 2 C_charged_in_tRNA_Cys_UGC_elongated + 4 C_charged_in_tRNA_Cys_UGU_elongated + 10 D_charged_in_tRNA_Asp_GAU_elongated + 6 E_charged_in_tRNA_Glu_GAA_elongated + 7 E_charged_in_tRNA_Glu_GAG_elongated + 3 F_charged_in_tRNA_Phe_UUC_elongated + 2 F_charged_in_tRNA_Phe_UUU_elongated + 7 G_charged_in_tRNA_Gly_GGA_elongated + 4 G_charged_in_tRNA_Gly_GGC_elongated + 3 G_charged_in_tRNA_Gly_GGG_elongated + 3 G_charged_in_tRNA_Gly_GGU_elongated + 2 H_charged_in_tRNA_His_CAU_elongated + 5 I_charged_in_tRNA_Ile_AUA_elongated + I_charged_in_tRNA_Ile_AUC_elongated + 10 I_charged_in_tRNA_Ile_AUU_elongated + 11 K_charged_in_tRNA_Lys_AAA_elongated + 2 K_charged_in_tRNA_Lys_AAG_elongated + L_charged_in_tRNA_Leu_CUA_elongated + 2 L_charged_in_tRNA_Leu_CUC_elongated + L_charged_in_tRNA_Leu_CUG_elongated + 4 L_charged_in_tRNA_Leu_CUU_elongated + L_charged_in_tRNA_Leu_UUA_elongated + 6 L_charged_in_tRNA_Leu_UUG_elongated + charged_in_tRNA_Met_AUG_elongated + N_charged_in_tRNA_Asn_AAC_elongated + 12 N_charged_in_tRNA_Asn_AAU_elongated + P_charged_in_tRNA_Pro_CCC_elongated + P_charged_in_tRNA_Pro_CCG_elongated + P_charged_in_tRNA_Pro_CCU_elongated + 4 Q_charged_in_tRNA_Gln_CAA_elongated + 4 R_charged_in_tRNA_Arg_AGA_elongated + R_charged_in_tRNA_Arg_AGG_elongated + 2 R_charged_in_tRNA_Arg_CGA_elongated + 2 R_charged_in_tRNA_Arg_CGU_elongated + 4 S_charged_in_tRNA_Ser_AGU_elongated + 2 S_charged_in_tRNA_Ser_UCA_elongated + 4 S_charged_in_tRNA_Ser_UCU_elongated + 2 T_charged_in_tRNA_Thr_ACA_elongated + 2 T_charged_in_tRNA_Thr_ACC_elongated + T_charged_in_tRNA_Thr_ACG_elongated + 2 T_charged_in_tRNA_Thr_ACU_elongated + 3 V_charged_in_tRNA_Val_GUA_elongated + 2 V_charged_in_tRNA_Val_GUC_elongated + 3 V_charged_in_tRNA_Val_GUG_elongated + 6 V_charged_in_tRNA_Val_GUU_elongated + 9 Y_charged_in_tRNA_Tyr_UAU_elongated + TU1G1R_2828_llmg_2345_initiated => 180 H2O + TU1G1R_2828_llmg_2345_elongated | cytosol | - | ribosome_70S_c | -
R_translation_termination_TU1G1R_2828_llmg_2345 | H2O + GTP C10H12N5O14P3 + TU1G1R_2828_llmg_2345_elongated => H+ + Phosphate + GDP C10H12N5O11P2 + llmg_2345_nascent | cytosol | - | RFRrf_UAA_UAG_Enzyme_c | -
R_translation_elongation_TU1G1R_2828_llmg_2346 | 3 A_charged_in_tRNA_Ala_GCA_elongated + 3 A_charged_in_tRNA_Ala_GCC_elongated + 3 A_charged_in_tRNA_Ala_GCG_elongated + 3 A_charged_in_tRNA_Ala_GCU_elongated + C_charged_in_tRNA_Cys_UGU_elongated + 3 D_charged_in_tRNA_Asp_GAC_elongated + 11 D_charged_in_tRNA_Asp_GAU_elongated + 6 E_charged_in_tRNA_Glu_GAA_elongated + 6 E_charged_in_tRNA_Glu_GAG_elongated + 5 F_charged_in_tRNA_Phe_UUU_elongated + 10 G_charged_in_tRNA_Gly_GGA_elongated + 2 G_charged_in_tRNA_Gly_GGU_elongated + 2 H_charged_in_tRNA_His_CAC_elongated + 3 H_charged_in_tRNA_His_CAU_elongated + 2 I_charged_in_tRNA_Ile_AUA_elongated + 4 I_charged_in_tRNA_Ile_AUC_elongated + 6 I_charged_in_tRNA_Ile_AUU_elongated + 15 K_charged_in_tRNA_Lys_AAA_elongated + 3 K_charged_in_tRNA_Lys_AAG_elongated + L_charged_in_tRNA_Leu_CUC_elongated + L_charged_in_tRNA_Leu_CUG_elongated + 8 L_charged_in_tRNA_Leu_CUU_elongated + 2 L_charged_in_tRNA_Leu_UUA_elongated + 2 L_charged_in_tRNA_Leu_UUG_elongated + 10 charged_in_tRNA_Met_AUG_elongated + 4 N_charged_in_tRNA_Asn_AAC_elongated + 13 N_charged_in_tRNA_Asn_AAU_elongated + P_charged_in_tRNA_Pro_CCU_elongated + 6 Q_charged_in_tRNA_Gln_CAA_elongated + Q_charged_in_tRNA_Gln_CAG_elongated + R_charged_in_tRNA_Arg_AGA_elongated + R_charged_in_tRNA_Arg_CGU_elongated + 2 S_charged_in_tRNA_Ser_AGC_elongated + 3 S_charged_in_tRNA_Ser_AGU_elongated + 5 S_charged_in_tRNA_Ser_UCA_elongated + S_charged_in_tRNA_Ser_UCC_elongated + 4 S_charged_in_tRNA_Ser_UCU_elongated + 5 T_charged_in_tRNA_Thr_ACA_elongated + 4 T_charged_in_tRNA_Thr_ACU_elongated + 2 V_charged_in_tRNA_Val_GUA_elongated + 3 V_charged_in_tRNA_Val_GUC_elongated + 3 V_charged_in_tRNA_Val_GUG_elongated + 5 V_charged_in_tRNA_Val_GUU_elongated + W_charged_in_tRNA_Trp_UGG_elongated + Y_charged_in_tRNA_Tyr_UAC_elongated + 9 Y_charged_in_tRNA_Tyr_UAU_elongated + TU1G1R_2828_llmg_2346_initiated => 190 H2O + TU1G1R_2828_llmg_2346_elongated | cytosol | - | ribosome_70S_c | -
R_translation_termination_TU1G1R_2828_llmg_2346 | H2O + GTP C10H12N5O14P3 + TU1G1R_2828_llmg_2346_elongated => H+ + Phosphate + GDP C10H12N5O11P2 + llmg_2346_nascent | cytosol | - | RFRrf_UGA_Enzyme_c | -
R_Activate_E_charged_in_tRNA_Glu_GAG | H2O + GTP C10H12N5O14P3 + E_charged_in_tRNA_Glu_GAG => H+ + Phosphate + GDP C10H12N5O11P2 + E_charged_in_tRNA_Glu_GAG_activated | cytosol | - | EF_Tu_EF_Ts_Complex_Enzyme_c | -
R_Elongate_E_charged_in_tRNA_Glu_GAG | H2O + GTP C10H12N5O14P3 + E_charged_in_tRNA_Glu_GAG_activated => H+ + Phosphate + GDP C10H12N5O11P2 + E_charged_in_tRNA_Glu_GAG_elongated | cytosol | - | EF_G_Enzyme_c | -
R_translation_elongation_TU1G1R_2836_llmg_2354 | 3 A_charged_in_tRNA_Ala_GCA_elongated + 2 A_charged_in_tRNA_Ala_GCC_elongated + 2 A_charged_in_tRNA_Ala_GCG_elongated + 13 A_charged_in_tRNA_Ala_GCU_elongated + 10 D_charged_in_tRNA_Asp_GAC_elongated + 11 D_charged_in_tRNA_Asp_GAU_elongated + 29 E_charged_in_tRNA_Glu_GAA_elongated + E_charged_in_tRNA_Glu_GAG_elongated + 5 F_charged_in_tRNA_Phe_UUC_elongated + 2 F_charged_in_tRNA_Phe_UUU_elongated + 5 G_charged_in_tRNA_Gly_GGA_elongated + 3 G_charged_in_tRNA_Gly_GGC_elongated + 14 G_charged_in_tRNA_Gly_GGU_elongated + 4 H_charged_in_tRNA_His_CAC_elongated + H_charged_in_tRNA_His_CAU_elongated + 8 I_charged_in_tRNA_Ile_AUC_elongated + 17 I_charged_in_tRNA_Ile_AUU_elongated + 26 K_charged_in_tRNA_Lys_AAA_elongated + 3 L_charged_in_tRNA_Leu_CUC_elongated + L_charged_in_tRNA_Leu_CUG_elongated + 10 L_charged_in_tRNA_Leu_CUU_elongated + 3 L_charged_in_tRNA_Leu_UUA_elongated + 9 L_charged_in_tRNA_Leu_UUG_elongated + 6 charged_in_tRNA_Met_AUG_elongated + 6 N_charged_in_tRNA_Asn_AAC_elongated + 4 N_charged_in_tRNA_Asn_AAU_elongated + 4 P_charged_in_tRNA_Pro_CCA_elongated + P_charged_in_tRNA_Pro_CCG_elongated + 4 P_charged_in_tRNA_Pro_CCU_elongated + 5 Q_charged_in_tRNA_Gln_CAA_elongated + R_charged_in_tRNA_Arg_AGA_elongated + R_charged_in_tRNA_Arg_CGC_elongated + 8 R_charged_in_tRNA_Arg_CGU_elongated + 3 S_charged_in_tRNA_Ser_AGC_elongated + S_charged_in_tRNA_Ser_AGU_elongated + 12 S_charged_in_tRNA_Ser_UCA_elongated + S_charged_in_tRNA_Ser_UCC_elongated + 5 S_charged_in_tRNA_Ser_UCU_elongated + 9 T_charged_in_tRNA_Thr_ACA_elongated + 12 T_charged_in_tRNA_Thr_ACU_elongated + 6 V_charged_in_tRNA_Val_GUA_elongated + 6 V_charged_in_tRNA_Val_GUC_elongated + 2 V_charged_in_tRNA_Val_GUG_elongated + 22 V_charged_in_tRNA_Val_GUU_elongated + 7 Y_charged_in_tRNA_Tyr_UAC_elongated + 3 Y_charged_in_tRNA_Tyr_UAU_elongated + TU1G1R_2836_llmg_2354_initiated => 311 H2O + TU1G1R_2836_llmg_2354_elongated | cytosol | - | ribosome_70S_c | -
R_translation_termination_TU1G1R_2836_llmg_2354 | H2O + GTP C10H12N5O14P3 + TU1G1R_2836_llmg_2354_elongated => H+ + Phosphate + GDP C10H12N5O11P2 + llmg_2354_nascent | cytosol | - | RFRrf_UAA_UAG_Enzyme_c | -
R_translation_elongation_TU1G1R_2838_llmg_2355 | 6 A_charged_in_tRNA_Ala_GCA_elongated + 3 A_charged_in_tRNA_Ala_GCC_elongated + 10 A_charged_in_tRNA_Ala_GCU_elongated + D_charged_in_tRNA_Asp_GAC_elongated + D_charged_in_tRNA_Asp_GAU_elongated + 3 E_charged_in_tRNA_Glu_GAA_elongated + E_charged_in_tRNA_Glu_GAG_elongated + 3 F_charged_in_tRNA_Phe_UUC_elongated + G_charged_in_tRNA_Gly_GGG_elongated + 10 G_charged_in_tRNA_Gly_GGU_elongated + H_charged_in_tRNA_His_CAC_elongated + 2 H_charged_in_tRNA_His_CAU_elongated + 5 I_charged_in_tRNA_Ile_AUC_elongated + 3 I_charged_in_tRNA_Ile_AUU_elongated + 10 K_charged_in_tRNA_Lys_AAA_elongated + K_charged_in_tRNA_Lys_AAG_elongated + L_charged_in_tRNA_Leu_CUC_elongated + 3 L_charged_in_tRNA_Leu_CUU_elongated + L_charged_in_tRNA_Leu_UUG_elongated + 2 charged_in_tRNA_Met_AUG_elongated + 3 N_charged_in_tRNA_Asn_AAC_elongated + 3 N_charged_in_tRNA_Asn_AAU_elongated + P_charged_in_tRNA_Pro_CCA_elongated + 5 P_charged_in_tRNA_Pro_CCU_elongated + 4 Q_charged_in_tRNA_Gln_CAA_elongated + R_charged_in_tRNA_Arg_CGC_elongated + 8 R_charged_in_tRNA_Arg_CGU_elongated + S_charged_in_tRNA_Ser_AGU_elongated + 5 S_charged_in_tRNA_Ser_UCA_elongated + 6 S_charged_in_tRNA_Ser_UCU_elongated + 7 T_charged_in_tRNA_Thr_ACA_elongated + 2 T_charged_in_tRNA_Thr_ACU_elongated + 4 V_charged_in_tRNA_Val_GUA_elongated + V_charged_in_tRNA_Val_GUG_elongated + 6 V_charged_in_tRNA_Val_GUU_elongated + W_charged_in_tRNA_Trp_UGG_elongated + TU1G1R_2838_llmg_2355_initiated => 126 H2O + TU1G1R_2838_llmg_2355_elongated | cytosol | - | ribosome_70S_c | -
R_translation_termination_TU1G1R_2838_llmg_2355 | H2O + GTP C10H12N5O14P3 + TU1G1R_2838_llmg_2355_elongated => H+ + Phosphate + GDP C10H12N5O11P2 + llmg_2355_nascent | cytosol | - | RFRrf_UAA_UAG_Enzyme_c | -
R_translation_elongation_TU1G1R_284_llmg_0199 | 13 A_charged_in_tRNA_Ala_GCA_elongated + 13 A_charged_in_tRNA_Ala_GCC_elongated + 7 A_charged_in_tRNA_Ala_GCG_elongated + 17 A_charged_in_tRNA_Ala_GCU_elongated + 5 C_charged_in_tRNA_Cys_UGU_elongated + 12 D_charged_in_tRNA_Asp_GAC_elongated + 21 D_charged_in_tRNA_Asp_GAU_elongated + 23 E_charged_in_tRNA_Glu_GAA_elongated + 5 E_charged_in_tRNA_Glu_GAG_elongated + 11 F_charged_in_tRNA_Phe_UUC_elongated + 30 F_charged_in_tRNA_Phe_UUU_elongated + 20 G_charged_in_tRNA_Gly_GGA_elongated + 4 G_charged_in_tRNA_Gly_GGC_elongated + 3 G_charged_in_tRNA_Gly_GGG_elongated + 20 G_charged_in_tRNA_Gly_GGU_elongated + 3 H_charged_in_tRNA_His_CAC_elongated + 6 H_charged_in_tRNA_His_CAU_elongated + 2 I_charged_in_tRNA_Ile_AUA_elongated + 19 I_charged_in_tRNA_Ile_AUC_elongated + 38 I_charged_in_tRNA_Ile_AUU_elongated + 27 K_charged_in_tRNA_Lys_AAA_elongated + 4 K_charged_in_tRNA_Lys_AAG_elongated + 5 L_charged_in_tRNA_Leu_CUA_elongated + 12 L_charged_in_tRNA_Leu_CUC_elongated + 5 L_charged_in_tRNA_Leu_CUG_elongated + 23 L_charged_in_tRNA_Leu_CUU_elongated + 27 L_charged_in_tRNA_Leu_UUA_elongated + 13 L_charged_in_tRNA_Leu_UUG_elongated + 20 charged_in_tRNA_Met_AUG_elongated + 3 N_charged_in_tRNA_Asn_AAC_elongated + 21 N_charged_in_tRNA_Asn_AAU_elongated + 6 P_charged_in_tRNA_Pro_CCA_elongated + 2 P_charged_in_tRNA_Pro_CCC_elongated + 2 P_charged_in_tRNA_Pro_CCG_elongated + 15 P_charged_in_tRNA_Pro_CCU_elongated + 19 Q_charged_in_tRNA_Gln_CAA_elongated + 5 Q_charged_in_tRNA_Gln_CAG_elongated + 6 R_charged_in_tRNA_Arg_AGA_elongated + R_charged_in_tRNA_Arg_AGG_elongated + 6 R_charged_in_tRNA_Arg_CGA_elongated + 2 R_charged_in_tRNA_Arg_CGC_elongated + 2 R_charged_in_tRNA_Arg_CGG_elongated + 5 R_charged_in_tRNA_Arg_CGU_elongated + 7 S_charged_in_tRNA_Ser_AGC_elongated + 11 S_charged_in_tRNA_Ser_AGU_elongated + 6 S_charged_in_tRNA_Ser_UCA_elongated + 6 S_charged_in_tRNA_Ser_UCC_elongated + 3 S_charged_in_tRNA_Ser_UCG_elongated + 20 S_charged_in_tRNA_Ser_UCU_elongated + 12 T_charged_in_tRNA_Thr_ACA_elongated + 7 T_charged_in_tRNA_Thr_ACC_elongated + 6 T_charged_in_tRNA_Thr_ACG_elongated + 18 T_charged_in_tRNA_Thr_ACU_elongated + 5 V_charged_in_tRNA_Val_GUA_elongated + 22 V_charged_in_tRNA_Val_GUC_elongated + 3 V_charged_in_tRNA_Val_GUG_elongated + 28 V_charged_in_tRNA_Val_GUU_elongated + 12 W_charged_in_tRNA_Trp_UGG_elongated + 8 Y_charged_in_tRNA_Tyr_UAC_elongated + 13 Y_charged_in_tRNA_Tyr_UAU_elongated + TU1G1R_284_llmg_0199_initiated => 690 H2O + TU1G1R_284_llmg_0199_elongated | cytosol | - | ribosome_70S_c | -
R_translation_termination_TU1G1R_284_llmg_0199 | H2O + GTP C10H12N5O14P3 + TU1G1R_284_llmg_0199_elongated => H+ + Phosphate + GDP C10H12N5O11P2 + llmg_0199_nascent | cytosol | - | RFRrf_UAA_UAG_Enzyme_c | -
R_translation_elongation_TU1G1R_2860_llmg_2378 | 7 A_charged_in_tRNA_Ala_GCA_elongated + A_charged_in_tRNA_Ala_GCC_elongated + 9 A_charged_in_tRNA_Ala_GCU_elongated + 2 D_charged_in_tRNA_Asp_GAU_elongated + 8 E_charged_in_tRNA_Glu_GAA_elongated + E_charged_in_tRNA_Glu_GAG_elongated + 2 F_charged_in_tRNA_Phe_UUC_elongated + 2 F_charged_in_tRNA_Phe_UUU_elongated + G_charged_in_tRNA_Gly_GGG_elongated + 3 G_charged_in_tRNA_Gly_GGU_elongated + H_charged_in_tRNA_His_CAC_elongated + 4 I_charged_in_tRNA_Ile_AUC_elongated + 5 I_charged_in_tRNA_Ile_AUU_elongated + 10 K_charged_in_tRNA_Lys_AAA_elongated + K_charged_in_tRNA_Lys_AAG_elongated + 4 L_charged_in_tRNA_Leu_CUU_elongated + 2 L_charged_in_tRNA_Leu_UUG_elongated + charged_in_tRNA_Met_AUG_elongated + 4 N_charged_in_tRNA_Asn_AAC_elongated + 4 N_charged_in_tRNA_Asn_AAU_elongated + 3 P_charged_in_tRNA_Pro_CCA_elongated + P_charged_in_tRNA_Pro_CCG_elongated + P_charged_in_tRNA_Pro_CCU_elongated + 3 R_charged_in_tRNA_Arg_CGC_elongated + 6 R_charged_in_tRNA_Arg_CGU_elongated + S_charged_in_tRNA_Ser_AGC_elongated + S_charged_in_tRNA_Ser_AGU_elongated + 4 S_charged_in_tRNA_Ser_UCA_elongated + 5 T_charged_in_tRNA_Thr_ACA_elongated + 5 T_charged_in_tRNA_Thr_ACU_elongated + 6 V_charged_in_tRNA_Val_GUA_elongated + 6 V_charged_in_tRNA_Val_GUU_elongated + TU1G1R_2860_llmg_2378_initiated => 114 H2O + TU1G1R_2860_llmg_2378_elongated | cytosol | - | ribosome_70S_c | -
R_translation_termination_TU1G1R_2860_llmg_2378 | H2O + GTP C10H12N5O14P3 + TU1G1R_2860_llmg_2378_elongated => H+ + Phosphate + GDP C10H12N5O11P2 + llmg_2378_nascent | cytosol | - | RFRrf_UAA_UAG_Enzyme_c | -
R_translation_elongation_TU1G1R_2860_llmg_2379 | A_charged_in_tRNA_Ala_GCA_elongated + A_charged_in_tRNA_Ala_GCC_elongated + 4 A_charged_in_tRNA_Ala_GCU_elongated + 2 D_charged_in_tRNA_Asp_GAC_elongated + 3 D_charged_in_tRNA_Asp_GAU_elongated + 4 E_charged_in_tRNA_Glu_GAA_elongated + E_charged_in_tRNA_Glu_GAG_elongated + 2 F_charged_in_tRNA_Phe_UUC_elongated + 2 F_charged_in_tRNA_Phe_UUU_elongated + 3 G_charged_in_tRNA_Gly_GGA_elongated + 4 G_charged_in_tRNA_Gly_GGU_elongated + 3 H_charged_in_tRNA_His_CAC_elongated + H_charged_in_tRNA_His_CAU_elongated + 2 I_charged_in_tRNA_Ile_AUC_elongated + I_charged_in_tRNA_Ile_AUU_elongated + 9 K_charged_in_tRNA_Lys_AAA_elongated + K_charged_in_tRNA_Lys_AAG_elongated + 3 L_charged_in_tRNA_Leu_CUU_elongated + L_charged_in_tRNA_Leu_UUG_elongated + 2 charged_in_tRNA_Met_AUG_elongated + 2 N_charged_in_tRNA_Asn_AAC_elongated + 3 P_charged_in_tRNA_Pro_CCA_elongated + P_charged_in_tRNA_Pro_CCU_elongated + 2 Q_charged_in_tRNA_Gln_CAA_elongated + R_charged_in_tRNA_Arg_AGA_elongated + 3 R_charged_in_tRNA_Arg_CGC_elongated + 5 R_charged_in_tRNA_Arg_CGU_elongated + S_charged_in_tRNA_Ser_AGU_elongated + S_charged_in_tRNA_Ser_UCA_elongated + 2 S_charged_in_tRNA_Ser_UCU_elongated + 3 T_charged_in_tRNA_Thr_ACA_elongated + T_charged_in_tRNA_Thr_ACC_elongated + 3 T_charged_in_tRNA_Thr_ACU_elongated + 2 V_charged_in_tRNA_Val_GUA_elongated + V_charged_in_tRNA_Val_GUC_elongated + V_charged_in_tRNA_Val_GUG_elongated + 5 V_charged_in_tRNA_Val_GUU_elongated + W_charged_in_tRNA_Trp_UGG_elongated + 2 Y_charged_in_tRNA_Tyr_UAC_elongated + Y_charged_in_tRNA_Tyr_UAU_elongated + TU1G1R_2860_llmg_2379_initiated => 91 H2O + TU1G1R_2860_llmg_2379_elongated | cytosol | - | ribosome_70S_c | -
R_translation_termination_TU1G1R_2860_llmg_2379 | H2O + GTP C10H12N5O14P3 + TU1G1R_2860_llmg_2379_elongated => H+ + Phosphate + GDP C10H12N5O11P2 + llmg_2379_nascent | cytosol | - | RFRrf_UAA_UAG_Enzyme_c | -
R_translation_elongation_TU1G1R_2862_llmg_2382 | 10 A_charged_in_tRNA_Ala_GCA_elongated + A_charged_in_tRNA_Ala_GCC_elongated + A_charged_in_tRNA_Ala_GCG_elongated + 9 A_charged_in_tRNA_Ala_GCU_elongated + 5 D_charged_in_tRNA_Asp_GAC_elongated + 3 D_charged_in_tRNA_Asp_GAU_elongated + 9 E_charged_in_tRNA_Glu_GAA_elongated + 2 E_charged_in_tRNA_Glu_GAG_elongated + 2 F_charged_in_tRNA_Phe_UUC_elongated + 5 F_charged_in_tRNA_Phe_UUU_elongated + G_charged_in_tRNA_Gly_GGA_elongated + 15 G_charged_in_tRNA_Gly_GGU_elongated + H_charged_in_tRNA_His_CAC_elongated + H_charged_in_tRNA_His_CAU_elongated + 5 I_charged_in_tRNA_Ile_AUC_elongated + 2 I_charged_in_tRNA_Ile_AUU_elongated + 16 K_charged_in_tRNA_Lys_AAA_elongated + 2 L_charged_in_tRNA_Leu_CUC_elongated + 12 L_charged_in_tRNA_Leu_CUU_elongated + 2 L_charged_in_tRNA_Leu_UUA_elongated + 2 L_charged_in_tRNA_Leu_UUG_elongated + 7 N_charged_in_tRNA_Asn_AAC_elongated + 2 N_charged_in_tRNA_Asn_AAU_elongated + 7 P_charged_in_tRNA_Pro_CCA_elongated + P_charged_in_tRNA_Pro_CCG_elongated + 11 Q_charged_in_tRNA_Gln_CAA_elongated + 4 R_charged_in_tRNA_Arg_CGC_elongated + 8 R_charged_in_tRNA_Arg_CGU_elongated + 2 S_charged_in_tRNA_Ser_AGC_elongated + 10 S_charged_in_tRNA_Ser_UCA_elongated + 8 S_charged_in_tRNA_Ser_UCU_elongated + 7 T_charged_in_tRNA_Thr_ACA_elongated + T_charged_in_tRNA_Thr_ACC_elongated + 4 T_charged_in_tRNA_Thr_ACU_elongated + 8 V_charged_in_tRNA_Val_GUA_elongated + 2 V_charged_in_tRNA_Val_GUC_elongated + 3 V_charged_in_tRNA_Val_GUG_elongated + 11 V_charged_in_tRNA_Val_GUU_elongated + 2 W_charged_in_tRNA_Trp_UGG_elongated + 3 Y_charged_in_tRNA_Tyr_UAC_elongated + TU1G1R_2862_llmg_2382_initiated => 207 H2O + TU1G1R_2862_llmg_2382_elongated | cytosol | - | ribosome_70S_c | -
R_translation_termination_TU1G1R_2862_llmg_2382 | H2O + GTP C10H12N5O14P3 + TU1G1R_2862_llmg_2382_elongated => H+ + Phosphate + GDP C10H12N5O11P2 + llmg_2382_nascent | cytosol | - | RFRrf_UAA_UAG_Enzyme_c | -